One subsystem of 36834.9 (emmamglass/ProbioticsAndWomensHealth), a genome-scale metabolic model of Clostridium celatum: 13 reactions and 18 genes.
The model file names no subsystems; reactions are grouped by the subsystem or pathway that their identifiers have in BiGG, VMH, KEGG or MetaCyc, so a group may be only a fragment of its pathway.
Identifiers like fhw:RN87_10640 are KEGG genes, often of other species, which seem to stand in for this genome's matching genes.

reaction | equation | compartment | EC | gene rule | PMID
Gtp 8,9-Hydrolase | H2O + GTP → Formamidopyrimidine nucleoside triphosphate + H+ | cytosol | 3.5.4.16 | fhw:RN87_10640 or cchv:BTM20_09595 | -
Formamidopyrimidine Nucleoside Triphosphate Amidohydrolase | H2O + Formamidopyrimidine nucleoside triphosphate ⇌ Formate + 2,5-Diaminopyrimidine nucleoside triphosphate + H+ | cytosol | 3.5.4.16 | fhw:RN87_10640 or cchv:BTM20_09595 | -
2,5-Diaminopyrimidine Nucleoside Triphosphate Mutase | 2,5-Diaminopyrimidine nucleoside triphosphate ⇌ 2,5-Diamino-6-(5'-triphosphoryl-3',4'-trihydroxy-2'-oxopentyl)- amino-4-oxopyrimidine | cytosol | 3.5.4.16 | fhw:RN87_10640 or cchv:BTM20_09595 | -
2-Amino-4-Hydroxy-6-(Erythro-1,2,3-Trihydroxypropyl) Dihydropteridine Triphosphate Hydrolase | 2,5-Diamino-6-(5'-triphosphoryl-3',4'-trihydroxy-2'-oxopentyl)- amino-4-oxopyrimidine → 7,8-Dihydroneopterin 3'-triphosphate + H2O | cytosol | 3.5.4.16 | fhw:RN87_10640 or cchv:BTM20_09595 | -
2-Amino-4-Hydroxy-6-(Erythro-1,2,3-Trihydroxypropyl) Dihydropteridine Triphosphate Phosphohydrolase (Alkaline Optimum) | 3 H2O + 7,8-Dihydroneopterin 3'-triphosphate → Dihydroneopterin + 3 Phosphate + 2 H+ | cytosol | 3.1.3.1 | llm:llmg_1854 or pmo:Pmob_1448 | -
Dihydroneopterin Aldolase | Dihydroneopterin ⇌ Glycolaldehyde + 6-hydroxymethyl dihydropterin | cytosol | 4.1.2.25 | csep:CP523_13555 | -
2-Amino-4-hydroxy-6-hydroxymethyl-7,8-dihydropteridine:4- | 6-hydroxymethyl dihydropterin + ABEE ⇌ H2O + Dihydropteroate | cytosol | 2.5.1.15 | cbut:ATN24_16680 | -
7,8-dihydrofolate synthetase | ATP + L-Glutamate + Dihydropteroate → ADP + Phosphate + H+ + Dihydrofolate | cytosol | 6.3.2.12, 6.3.2.17 | cchv:BTM20_08630 | -
2-amino-4-hydroxy-6-hydroxymethyldihydropteridine diphosphokinase | ATP + 6-hydroxymethyl dihydropterin ⇌ AMP + 2 H+ + 2-Amino-4-hydroxy-6-hydroxymethyl-7-8-dihydropteridinediphosphate | cytosol | 2.7.6.3 | csep:CP523_13555 | -
(2-amino-4-hydroxy-7,8-dihydropteridin-6-yl)methyl-diphosphate:4-aminobenzoate 2-amino-4-hydroxydihydropteridine-6-methenyltransferase | ABEE + 2-Amino-4-hydroxy-6-hydroxymethyl-7-8-dihydropteridinediphosphate → Dihydropteroate + PPi | cytosol | 2.5.1.15 | cbut:ATN24_16680 | -
Aminodeoxychorismate Synthase | Chorismate + L-Glutamine ⇌ ADC + L-Glutamate | cytosol | 2.6.1.85 | csep:CP523_13520 or csep:CP523_13525 or rha:RHA1_ro06665 | -
Aminodeoxychorismate Lyase | ADC → Pyruvate + H+ + ABEE | cytosol | 4.1.3.38 | cpe:CPE1018 | -
Molybdenum Cofactor Biosynthesis Protein 1 | H2O + GTP → 8-amino-2,12,12-trihydroxy-4,4a,5a,6,9,10,11,11a,12,12a-decahydro-[1,3,2]dioxaphosphinino[4',5':5,6]pyrano[3,2-g]pteridine 2-oxide + PPi + H+ | cytosol | 4.1.99.18 | mpz:Marpi_1498 or acre:ACRYA_0266 or crs:FQB35_03885 or cchv:BTM20_07690 or aamb:D1866_01290 or csep:CP523_15675 or mpy:Mpsy_0101 | -

Genes: fhw:RN87_10640, cchv:BTM20_09595, llm:llmg_1854, pmo:Pmob_1448, cbut:ATN24_16680, csep:CP523_13520, csep:CP523_13525, rha:RHA1_ro06665, cchv:BTM20_08630, cpe:CPE1018, mpz:Marpi_1498, acre:ACRYA_0266, crs:FQB35_03885, cchv:BTM20_07690, aamb:D1866_01290, csep:CP523_15675, mpy:Mpsy_0101, csep:CP523_13555

Subsystem: Folate biosynthesis